AGORA2 Moraxella catarrhalis RH4: Lipopolysaccharide biosynthesis
Organism: Moraxella catarrhalis RH4
30 reactions and 12 genes.
Reactions are grouped by the subsystem they have in other AGORA2 strains.

- D-Arabinose 5-phosphate + H2O + Phosphoenolpyruvate ⇌ 3-Deoxy-D-manno-octulosonate 8-phosphate + phosphate in the cytoplasm. 3-deoxy-D-manno-octulosonic-acid 8-phosphate synthease, reversible (EC 2.5.1.55), encoded by g.3162.peg.567.
- H2O + 3-Deoxy-D-manno-octulosonate 8-phosphate → 3-Deoxy-D-manno-2-octulosonate + phosphate in the cytoplasm. 3-deoxy-manno-octulosonate-8-phosphatase (EC 3.1.3.45), encoded by g.3162.peg.1586.
- CTP + 3-Deoxy-D-manno-2-octulosonate → CMP-3-deoxy-D-manno-octulosonate + Diphosphate in the cytoplasm. 3-deoxy-manno-octulosonate cytidylyltransferase (EC 2.7.7.38), encoded by g.3162.peg.1800 or g.3162.peg.1693.
- CMP-3-deoxy-D-manno-octulosonate + KDO-lipid IV(A) ⇌ CMP + H+ + KDO(2)-lipid IV(A) in the cytoplasm. 3-deoxy-D-manno-octulosonic acid transferase (EC 2.4.99.13), encoded by g.3162.peg.587.
- Dodecanoyl-ACP (n-C12:0ACP) + KDO(2)-lipid IV(A) → acyl carrier protein + KDO(2)-lipid IV(A) with laurate in the cytoplasm. Endotoxin Synthesis (lauroyl transferase) (EC 2.3.1.-), encoded by g.3162.peg.507 or g.3162.peg.1851.
- KDO(2)-lipid IV(A) with laurate + Myristoyl-ACP (n-C14:0ACP) → acyl carrier protein + KDO(2)-lipid (A) in the cytoplasm. Endotoxin Synthesis (myristoyl transferase) (EC 2.3.1.-), no gene assigned.
- ADP-L-glycero-D-manno-heptose + KDO(2)-lipid (A) → ADP + H+ + heptosyl-kdo2-lipidA in the cytoplasm. heptosyltransferase I (LPS core synthesis) (EC 2.4.1.-), no gene assigned.
- ADP-L-glycero-D-manno-heptose + heptosyl-kdo2-lipidA → ADP + H+ + heptosyl-heptosyl-kdo2-lipidA in the cytoplasm. heptosyltransferase II (LPS core synthesis) (EC 2.4.1.-), no gene assigned.
- ATP + heptosyl-heptosyl-kdo2-lipidA → ADP + H+ + phospho-heptosyl-heptosyl-kdo2-lipidA in the cytoplasm. LPS heptose kinase I (LPS core synthesis) (EC 2.7.1.166), no gene assigned.
- ADP-L-glycero-D-manno-heptose + phospho-heptosyl-heptosyl-kdo2-lipidA → ADP + H+ + heptosyl-phospho-heptosyl-heptosyl-kdo2-lipidA in the cytoplasm. heptosyltransferase III (LPS core synthesis) (EC 2.4.1.-), no gene assigned.
- ATP + heptosyl-phospho-heptosyl-heptosyl-kdo2-lipidA → ADP + H+ + phospho-heptosyl-phospho-heptosyl-heptosyl-kdo2-lipidA in the cytoplasm. LPS heptose kinase II (LPS core synthesis) (EC 2.7.1.167), no gene assigned.
- CMP-3-deoxy-D-manno-octulosonate + phospho-heptosyl-phospho-heptosyl-heptosyl-kdo2-lipidA → CMP + H+ + kdo-phospho-heptosyl-phospho-heptosyl-heptosyl-kdo2-lipidA in the cytoplasm. 3-deoxy-D-manno-octulosonic acid transferase III (LPS core biosynthesis) (EC 2.4.99.12), no gene assigned.
- dTDP-L-rhamnose + kdo-phospho-heptosyl-phospho-heptosyl-heptosyl-kdo2-lipidA → dTDP + H+ + inner core oligosaccharide lipid A (E coli) in the cytoplasm. rhamnosyltransferase I (LPS core biosynthesis) (EC 2.4.1.-), no gene assigned.
- inner core oligosaccharide lipid A (E coli) + UDPglucose → glucosyl-inner core oligosaccharide lipid A + H+ + UDP in the cytoplasm. glucosyltransferase I (LPS core synthesis) (EC 2.4.1.-), no gene assigned.
- glucosyl-inner core oligosaccharide lipid A + UDPglucose → galactosyl-glucosyl-inner core oligosaccharide lipid A + H+ + UDP in the cytoplasm. galactosyltransferase I (LPS core synthesis) (EC 2.4.1.-), no gene assigned.
- galactosyl-glucosyl-inner core oligosaccharide lipid A + UDPglucose → glucosyl-galactosyl-glucosyl-inner core oligosaccharide lipid A + H+ + UDP in the cytoplasm. glucosyltransferase II (LPS core synthesis) (EC 2.4.1.-), no gene assigned.
- glucosyl-galactosyl-glucosyl-inner core oligosaccharide lipid A + UDPglucose → glucosyl-glucosyl-galactosyl-glucosyl-inner core oligosaccharide lipid A + H+ + UDP in the cytoplasm. glucosyltransferase III (LPS core synthesis) (EC 2.4.1.-), no gene assigned.
- ADP-L-glycero-D-manno-heptose + glucosyl-glucosyl-galactosyl-glucosyl-inner core oligosaccharide lipid A → ADP + core oligosaccharide lipid A + H+ in the cytoplasm. heptosyltransferase IV (LPS core synthesis) (EC 2.4.1.56), no gene assigned.
- CMP-3-deoxy-D-manno-octulosonate + 2,3,23-Tetrakis(beta-hydroxymyristoyl)-D-glucosaminyl-1,6-beta-D-glucosamine 1,4-bisphosphate → CMP + H+ + KDO-lipid IV(A) in the cytoplasm. 3-deoxy-D-manno-octulosonic acid transferase (EC 2.4.99.12), encoded by g.3162.peg.587.
- Sedoheptulose 7-phosphate ⇌ D-Glycero-D-manno-heptose 7-phosphate in the cytoplasm. sedoheptulose 7-phosphate isomerase (reversible) (EC 5.3.1.-), no gene assigned.
- ATP + D-Glycero-D-manno-heptose 7-phosphate → ADP + D-Glycero-D-manno-heptose 1,7-bisphosphate + H+ in the cytoplasm. D-glycero-D-manno-heptose 7-phosphate kinase (EC 2.7.1.167, 2.7.7.70), no gene assigned.
- D-Glycero-D-manno-heptose 1,7-bisphosphate + H2O → D-Glycero-D-manno-heptose 1-phosphate + phosphate in the cytoplasm. D-glycero-D-manno-heptose 1,7-bisphosphate phosphatase (EC 3.1.3.82, 3.1.3.83), no gene assigned.
- ATP + D-Glycero-D-manno-heptose 1-phosphate + H+ → ADP-D-glycero-D-manno-heptose + Diphosphate in the cytoplasm. D-glycero-D-manno-hepose 1-phosphate adenyltransferase (EC 2.7.1.167, 2.7.7.70), no gene assigned.
- ADP-D-glycero-D-manno-heptose → ADP-L-glycero-D-manno-heptose in the cytoplasm. ADP-D-glycero-D-manno-heptose epimerase (EC 5.1.3.20), no gene assigned.
- dTDP-4-dehydro-6-deoxy-L-mannose(2-) + H+ + NADPH ⇌ dTDP-L-rhamnose + NADP+ in the cytoplasm. dTDP-4-dehydrorhamnose reductase, reversible (EC 1.1.1.133), no gene assigned.
- H2O + UDP-3-O-(3-hydroxytetradecanoyl)-N-acetylglucosamine → Acetate + UDP-3-O-(3-hydroxytetradecanoyl)-D-glucosamine in the cytoplasm. UDP-3-O-acetylglucosamine deacetylase (EC 3.5.1.108), encoded by g.3162.peg.1615.
- (R)-3-Hydroxytetradecanoyl-[acyl-carrier protein] + UDP-3-O-(3-hydroxytetradecanoyl)-D-glucosamine → acyl carrier protein + H+ + UDP-2,3-bis(3-hydroxytetradecanoyl)glucosamine in the cytoplasm. UDP-3-O-(3-hydroxymyristoyl)glucosamine acyltransferase (EC 2.3.1.191), encoded by g.3162.peg.1044.
- 2,3-Bis(3-hydroxytetradecanoyl)-beta-D-glucosaminyl 1-phosphate + UDP-2,3-bis(3-hydroxytetradecanoyl)glucosamine → H+ + Lipid A Disaccharide + UDP in the cytoplasm. Lipid A disaccaride synthase (EC 2.4.1.182), encoded by g.3162.peg.978.
- ATP + Lipid A Disaccharide → ADP + H+ + 2,3,23-Tetrakis(beta-hydroxymyristoyl)-D-glucosaminyl-1,6-beta-D-glucosamine 1,4-bisphosphate in the cytoplasm. Tetraacyldisaccharide 4kinase (EC 2.7.1.130), encoded by g.3162.peg.1717.
- H2O + UDP-2,3-bis(3-hydroxytetradecanoyl)glucosamine → 2 H+ + 2,3-Bis(3-hydroxytetradecanoyl)-beta-D-glucosaminyl 1-phosphate + UMP in the cytoplasm. UDP-sugar hydrolase (EC 3.6.1.45), encoded by g.3162.peg.1847.

Genes: g.3162.peg.587, g.3162.peg.507, g.3162.peg.1851, g.3162.peg.1800, g.3162.peg.1693, g.3162.peg.1586, g.3162.peg.567, g.3162.peg.978, g.3162.peg.1717, g.3162.peg.1044, g.3162.peg.1615, g.3162.peg.1847